1950516.0 (lanl/friendlyNets): Cysteine and methionine metabolism
Organism: Bacteroidales bacterium UBA3764
10 reactions and 12 genes.
The model file names no subsystems; reactions are grouped by the subsystem or pathway that their identifiers have in BiGG, VMH, KEGG or MetaCyc, so a group may be only a fragment of its pathway.

1. acetyl-CoA:L-serine O-acetyltransferase, EC 2.3.1.30
   Acetyl-CoA + L-Serine → CoA + O-Acetyl-L-serine  (cytosol)
   Genes: MDA3822927.1

2. O3-acetyl-L-serine:hydrogen-sulfide 2-amino-2-carboxyethyltransferase, EC 2.5.1.47, 2.5.1.65
   H2S + O-Acetyl-L-serine → Acetate + L-Cysteine  (cytosol)
   Genes: MDA3822926.1

3. L-Cysteine hydrogen-sulfide-lyase (deaminating; pyruvate-forming), EC 4.1.99.1, 4.4.1.1, 4.4.1.28
   H2O + L-Cysteine → NH3 + Pyruvate + H+ + H2S  (cytosol)
   Genes: MDA3823041.1

4. L-Cysteine:2-oxoglutarate aminotransferase, EC 2.6.1.1, 2.6.1.3
   2-Oxoglutarate + L-Cysteine ⇌ Mercaptopyruvate + L-Glutamate  (cytosol)
   Genes: MDA3822696.1 or MDA3823045.1

5. S-methyl-5'-thioadenosine:phosphate S-methyl-5-thio-alpha-D-ribosyl-transferase, EC 2.4.2.28
   5-Methylthioadenosine + Phosphate ⇌ methylthioribose-1-phosphate + Adenine  (cytosol)
   Genes: MDA3821958.1

6. S-Adenosyl-L-homocysteine hydrolase, EC 3.3.1.1
   S-Adenosyl-homocysteine + H2O ⇌ Homocysteine + Adenosine  (cytosol)
   Genes: MDA3823393.1

7. 5-Methyltetrahydrofolate:L-homocysteine S-methyltransferase, EC 2.1.1.13
   Homocysteine + 5-Methyltetrahydrofolate ⇌ L-Methionine + Tetrahydrofolate  (cytosol)
   Genes: MDA3821575.1 or MDA3823443.1 or MDA3821531.1

8. L-methionine:oxidized-thioredoxin S-oxidoreductase, EC 1.8.4.13, 1.8.4.14
   L-Methionine + H2O + trdox ⇌ L-Methionine S-oxide + trdrd  (cytosol)
   Genes: MDA3823161.1

9. ATP:L-methionine S-adenosyltransferase, EC 2.5.1.6
   H2O + ATP + L-Methionine → Phosphate + PPi + S-Adenosyl-L-methionine + H+  (cytosol)

10. Succinyl-CoA:L-homoserine O-succinyltransferase, EC 2.3.1.46
   L-Homoserine + Succinyl-CoA → O-Succinyl-L-homoserine + CoA  (cytosol)
   Genes: MDA3824215.1